Nucleotide Salvage Pathway in an organism or community that the file does not name
Subsystem of BovataMiyake (maureencarey/paradigm), a genome-scale metabolic model of an organism or community that the file does not name. It holds 49 reactions and 25 genes.
The model file names no subsystems; reactions are grouped by the subsystem or pathway that their identifiers have in BiGG, VMH, KEGG or MetaCyc, so a group may be only a fragment of its pathway.

1. Nucleoside-diphosphate kinase (ATP:CDP), EC 2.7.4.6
   ATP + CDP -> ADP + CTP  (cytoplasm)
   Genes: BOVATA_005860-t37_1-p1 or BOVATA_015110-t37_1-p1
   Rhea 25239, 25238; KEGG R00570; MetaNetX MNXR101936

2. Ribonucleoside triphosphate reductase  CTP, EC 1.17.4.2
   CTP + Reduced thioredoxin -> DCTP + H2O + Oxidized thioredoxin  (cytoplasm)
   Genes: BOVATA_025940-t37_1-p1 or BOVATA_030490-t37_1-p1
   KEGG R02022; MetaNetX MNXR104076

3. 5'-nucleotidase (XMP), EC 3.1.3.5
   H2O + Xanthosine 5'-phosphate -> Phosphate + Xanthosine  (cytoplasm)
   Genes: BOVATA_038700-t37_1-p1
   Rhea 28533, 28532; KEGG R02719; MetaNetX MNXR102029

4. 5'-nucleotidase (UMP), EC 3.1.3.5
   H2O + UMP -> Phosphate + Uridine  (cytoplasm)
   Genes: BOVATA_038700-t37_1-p1
   Rhea 29361, 29360; KEGG R00963; MetaNetX MNXR102032

5. 5'-nucleotidase (AMP), EC 3.1.3.5
   AMP + H2O -> Adenosine + Phosphate  (cytoplasm)
   Genes: BOVATA_038700-t37_1-p1
   Rhea 29377, 29375; KEGG R00183; MetaNetX MNXR102037

6. Adenosine kinase, EC 2.7.1.74, 2.7.1.20
   Adenosine + ATP -> ADP + AMP + H+  (cytoplasm)
   Genes: BOVATA_015110-t37_1-p1 or BOVATA_026350-t37_1-p1
   Rhea 20824, 20825; KEGG R00185; MetaNetX MNXR95456

7. Adenosine deaminase, EC 3.5.4.4
   Adenosine + H2O + H+ -> Inosine + Ammonium  (cytoplasm)
   Genes: BOVATA_029110-t37_1-p1 or BOVATA_049910-t37_1-p1
   Rhea 24409, 24410; KEGG R01560; MetaNetX MNXR95432

8. 5'-nucleotidase (dGMP), EC 3.1.3.5, 3.1.3.89
   DGMP + H2O -> Deoxyguanosine + Phosphate  (cytoplasm)
   Genes: BOVATA_038700-t37_1-p1
   Rhea 29380, 29382; KEGG R01968; MetaNetX MNXR102038

9. Purine-nucleoside phosphorylase (Deoxyguanosine), EC 2.4.2.4, 2.4.2.1
   Deoxyguanosine + Phosphate <-> 2-Deoxy-D-ribose 1-phosphate + Guanine  (cytoplasm)
   Rhea 27738, 27739; KEGG R01969; MetaNetX MNXR103346

10. Guanine phosphoribosyltransferase, EC 2.4.2.22, 2.4.2.7, 2.4.2.8
   Guanine + 5-Phospho-alpha-D-ribose 1-diphosphate -> GMP + Diphosphate  (cytoplasm)
   Genes: BOVATA_034120-t37_1-p1
   Rhea 25427, 25424; KEGG R01229; MetaNetX MNXR100409

11. Guanylate kinase (GMP:ATP), EC 2.7.4.8
   ATP + GMP -> ADP + GDP  (cytoplasm)
   Genes: BOVATA_022190-t37_1-p1
   Rhea 20781, 20780; KEGG R00332; MetaNetX MNXR100144

12. Ribonucleoside-diphosphate reductase (CDP), EC 1.17.4.1
   CDP + Reduced thioredoxin -> DCDP + H2O + Oxidized thioredoxin  (cytoplasm)
   Genes: (BOVATA_017810-t37_1-p1 and BOVATA_019740-t37_1-p1 and BOVATA_039160-t37_1-p1) or (BOVATA_017810-t37_1-p1 and BOVATA_019740-t37_1-p1) or (BOVATA_017810-t37_1-p1 and BOVATA_025940-t37_1-p1 and BOVATA_039160-t37_1-p1) or (BOVATA_017810-t37_1-p1 and BOVATA_030490-t37_1-p1 and BOVATA_039160-t37_1-p1) or (BOVATA_017810-t37_1-p1 and BOVATA_030490-t37_1-p1) or (BOVATA_017810-t37_1-p1 and BOVATA_039160-t37_1-p1) or (BOVATA_019740-t37_1-p1 and BOVATA_039160-t37_1-p1) or (BOVATA_030490-t37_1-p1 and BOVATA_039160-t37_1-p1) or BOVATA_017810-t37_1-p1 or BOVATA_019740-t37_1-p1 or BOVATA_030490-t37_1-p1 or BOVATA_039160-t37_1-p1
   KEGG R02024; MetaNetX MNXR104064

13. Nucleoside-diphosphate kinase (ATP:dCDP), EC 2.7.4.6
   ATP + DCDP -> ADP + DCTP  (cytoplasm)
   Genes: BOVATA_005860-t37_1-p1 or BOVATA_015110-t37_1-p1
   Rhea 27681, 27678; KEGG R02326; MetaNetX MNXR101939

14. Ribonucleoside triphosphate reductase  ATP, EC 1.17.4.2
   ATP + Reduced thioredoxin -> DATP + H2O + Oxidized thioredoxin  (cytoplasm)
   Genes: BOVATA_025940-t37_1-p1 or BOVATA_030490-t37_1-p1
   KEGG R02014; MetaNetX MNXR104070

15. Ribonucleoside triphosphate reductase  GTP, EC 1.17.4.2
   GTP + Reduced thioredoxin -> DGTP + H2O + Oxidized thioredoxin  (cytoplasm)
   Genes: BOVATA_025940-t37_1-p1 or BOVATA_030490-t37_1-p1
   KEGG R02020; MetaNetX MNXR104073

16. Nucleoside triphosphate tripolyhydrolase, EC 3.1.5.1
   DGTP + H2O -> Deoxyguanosine + Inorganic triphosphate  (cytoplasm)
   Rhea 15195, 15194; KEGG R01856; MetaNetX MNXR102057

17. Deoxyadenylate kinase, EC 2.7.4.11, 2.7.4.13, 2.7.4.3
   ATP + DAMP -> ADP + DADP  (cytoplasm)
   Genes: (BOVATA_015110-t37_1-p1 and BOVATA_015110-t37_1-p1) or BOVATA_015110-t37_1-p1 or BOVATA_023610-t37_1-p1 or BOVATA_023810-t37_1-p1
   Rhea 23102, 23100; KEGG R01547; MetaNetX MNXR96117

18. Nucleoside-diphosphate kinase (ATP:dADP), EC 2.7.4.6
   ATP + DADP -> ADP + DATP  (cytoplasm)
   Genes: BOVATA_005860-t37_1-p1 or BOVATA_015110-t37_1-p1
   Rhea 27674, 27677; KEGG R01137; MetaNetX MNXR101940

19. Guanylate cyclase, EC 4.6.1.2, 4.6.1.1
   GTP -> 3',5'-Cyclic GMP + Diphosphate  (cytoplasm)
   Genes: BOVATA_041880-t37_1-p1
   Rhea 13665, 13668; KEGG R00434; MetaNetX MNXR100463

20. 3',5'-cyclic-nucleotide phosphodiesterase, EC 3.1.4.35, 3.1.4.17
   3',5'-Cyclic GMP + H2O -> GMP + H+  (cytoplasm)
   Genes: BOVATA_018500-t37_1-p1
   Rhea 16960, 16959; KEGG R01234; MetaNetX MNXR100078

21. Nucleoside-diphosphate kinase (ATP:dTDP), EC 2.7.4.6
   ATP + DTDP -> ADP + DTTP  (cytoplasm)
   Genes: BOVATA_005860-t37_1-p1 or BOVATA_015110-t37_1-p1
   Rhea 27683, 27684; KEGG R02093; MetaNetX MNXR101937

22. 5'-nucleotidase (dUMP), EC 3.1.3.5, 3.1.3.89
   DUMP + H2O -> Deoxyuridine + Phosphate  (cytoplasm)
   Genes: BOVATA_038700-t37_1-p1
   Rhea 29357, 29355; KEGG R02102; MetaNetX MNXR102028

23. Adentylate kinase (GTP), EC 2.7.4.10, 2.7.4.4
   AMP + GTP -> ADP + GDP  (cytoplasm)
   Genes: BOVATA_015110-t37_1-p1
   Rhea 29865, 29863; MetaNetX MNXR95452

24. Adenylate cyclase, EC 4.6.1.1
   ATP -> CAMP + Diphosphate  (cytoplasm)
   Genes: BOVATA_041880-t37_1-p1
   Rhea 15392, 15389; KEGG R00089; MetaNetX MNXR95444

25. 3',5'-cyclic-nucleotide phosphodiesterase, EC 3.1.4.17, 3.1.4.53
   CAMP + H2O -> AMP + H+  (cytoplasm)
   Genes: BOVATA_018500-t37_1-p1
   Rhea 25280, 25279; KEGG R00191; MetaNetX MNXR95886

26. Adenine phosphoribosyltransferase, EC 2.4.2.7, 2.4.2.8
   Adenine + 5-Phospho-alpha-D-ribose 1-diphosphate -> AMP + Diphosphate  (cytoplasm)
   Genes: BOVATA_034120-t37_1-p1 or BOVATA_036580-t37_1-p1
   Rhea 16612, 16609; KEGG R00190; MetaNetX MNXR95482

27. Ap4A synthetase, EC 2.7.7
   2 ATP + H+ -> P1,P4-Bis(5'-adenosyl) tetraphosphate + Diphosphate  (cytoplasm)
   Genes: BOVATA_013810-t37_1-p1 or BOVATA_033420-t37_1-p1
   Rhea 34938, 34937; MetaNetX MNXR95858

28. Ap4A hydrolase, EC 3.6.1.41
   P1,P4-Bis(5'-adenosyl) tetraphosphate + H2O -> 2 ADP + 2 H+  (cytoplasm)
   Genes: BOVATA_040830-t37_1-p1
   Rhea 24253, 24254; KEGG R00125; MetaNetX MNXR95856

29. Cytosine deaminase, EC 3.5.4.1
   Cytosine + H2O + H+ -> Ammonium + Uracil  (cytoplasm)
   Genes: BOVATA_042390-t37_1-p1
   Rhea 20608, 20606; KEGG R00974; MetaNetX MNXR96927

30. Deoxyguanylate kinase (dGMP:ATP), EC 2.7.4.13, 2.7.4.12, 2.7.4.8
   ATP + DGMP -> ADP + DGDP  (cytoplasm)
   Genes: BOVATA_022190-t37_1-p1
   Rhea 12700, 12697; KEGG R02090; MetaNetX MNXR97320

31. Nucleoside-diphosphate kinase (ATP:dGDP), EC 2.7.4.6
   ATP + DGDP -> ADP + DGTP  (cytoplasm)
   Genes: BOVATA_005860-t37_1-p1 or BOVATA_015110-t37_1-p1
   Rhea 27692, 27691; KEGG R01857; MetaNetX MNXR96118

32. Nucleoside-diphosphate kinase (ATP:GDP), EC 2.7.4.6
   ATP + GDP -> ADP + GTP  (cytoplasm)
   Genes: BOVATA_005860-t37_1-p1 or BOVATA_015110-t37_1-p1
   Rhea 27689, 27687; KEGG R00330; MetaNetX MNXR96119

33. Nucleoside-diphosphate kinase (ATP:UDP), EC 2.7.4.6
   ATP + UDP -> ADP + UTP  (cytoplasm)
   Genes: BOVATA_005860-t37_1-p1 or BOVATA_015110-t37_1-p1
   Rhea 25098, 25101; KEGG R00156; MetaNetX MNXR101935

34. Ribonucleoside triphosphate reductase  UTP, EC 1.17.4.2
   Reduced thioredoxin + UTP -> DUTP + H2O + Oxidized thioredoxin  (cytoplasm)
   Genes: BOVATA_025940-t37_1-p1 or BOVATA_030490-t37_1-p1
   KEGG R02023; MetaNetX MNXR104079

35. Nicotinate-nucleotide adenylyltransferase, EC 2.7.7.1, 2.7.7.18
   ATP + H+ + Nicotinate D-ribonucleotide -> Deamino-NAD+ + Diphosphate  (cytoplasm)
   Genes: BOVATA_009350-t37_1-p1
   Rhea 22861, 22862; KEGG R03005; MetaNetX MNXR101978

36. 5'-nucleotidase (CMP), EC 3.1.3.5, 3.1.3.91
   CMP + H2O -> Cytidine + Phosphate  (cytoplasm)
   Genes: BOVATA_038700-t37_1-p1
   Rhea 29369, 29367; KEGG R00511; MetaNetX MNXR102034

37. 5'-nucleotidase (dAMP), EC 3.1.3.5, 3.1.3.89
   DAMP + H2O -> Deoxyadenosine + Phosphate  (cytoplasm)
   Genes: BOVATA_038700-t37_1-p1
   Rhea 29373, 29372; KEGG R02088; MetaNetX MNXR102036

38. Deoxyadenosine deaminase, EC 3.5.4.4
   Deoxyadenosine + H2O + H+ -> Deoxyinosine + Ammonium  (cytoplasm)
   Genes: BOVATA_029110-t37_1-p1 or BOVATA_049910-t37_1-p1
   Rhea 28191, 28193; KEGG R02556; MetaNetX MNXR97076

39. Ribonucleoside-diphosphate reductase (GDP), EC 1.17.4.1
   GDP + Reduced thioredoxin -> DGDP + H2O + Oxidized thioredoxin  (cytoplasm)
   Genes: (BOVATA_017810-t37_1-p1 and BOVATA_019740-t37_1-p1 and BOVATA_039160-t37_1-p1) or (BOVATA_017810-t37_1-p1 and BOVATA_019740-t37_1-p1) or (BOVATA_017810-t37_1-p1 and BOVATA_025940-t37_1-p1 and BOVATA_039160-t37_1-p1) or (BOVATA_017810-t37_1-p1 and BOVATA_030490-t37_1-p1 and BOVATA_039160-t37_1-p1) or (BOVATA_017810-t37_1-p1 and BOVATA_030490-t37_1-p1) or (BOVATA_017810-t37_1-p1 and BOVATA_039160-t37_1-p1) or (BOVATA_019740-t37_1-p1 and BOVATA_039160-t37_1-p1) or (BOVATA_030490-t37_1-p1 and BOVATA_039160-t37_1-p1) or BOVATA_017810-t37_1-p1 or BOVATA_019740-t37_1-p1 or BOVATA_030490-t37_1-p1 or BOVATA_039160-t37_1-p1
   KEGG R02019; MetaNetX MNXR104062

40. Adenylate kinase, EC 2.7.4.3
   AMP + ATP -> 2 ADP  (cytoplasm)
   Genes: BOVATA_015110-t37_1-p1 or BOVATA_023610-t37_1-p1 or BOVATA_023810-t37_1-p1
   Rhea 12976, 12975; KEGG R00127; MetaNetX MNXR95450

41. Adentylate kinase (ITP)
   AMP + ITP -> ADP + IDP  (cytoplasm)
   Genes: BOVATA_015110-t37_1-p1
   Rhea 29870, 29869; MetaNetX MNXR95453

42. 5'-nucleotidase (IMP), EC 3.1.3.5, 3.1.3.99
   H2O + IMP -> Inosine + Phosphate  (cytoplasm)
   Genes: BOVATA_038700-t37_1-p1
   Rhea 27719, 27718; KEGG R01126; MetaNetX MNXR102030

43. 5'-nucleotidase (dCMP), EC 3.1.3.5, 3.1.3.89
   DCMP + H2O -> Deoxycytidine + Phosphate  (cytoplasm)
   Genes: BOVATA_038700-t37_1-p1
   Rhea 29366, 29364; KEGG R01664; MetaNetX MNXR102033

44. Ribonucleoside-diphosphate reductase (ADP), EC 1.17.4.1
   ADP + Reduced thioredoxin -> DADP + H2O + Oxidized thioredoxin  (cytoplasm)
   Genes: (BOVATA_017810-t37_1-p1 and BOVATA_019740-t37_1-p1 and BOVATA_039160-t37_1-p1) or (BOVATA_017810-t37_1-p1 and BOVATA_019740-t37_1-p1) or (BOVATA_017810-t37_1-p1 and BOVATA_025940-t37_1-p1 and BOVATA_039160-t37_1-p1) or (BOVATA_017810-t37_1-p1 and BOVATA_030490-t37_1-p1 and BOVATA_039160-t37_1-p1) or (BOVATA_017810-t37_1-p1 and BOVATA_030490-t37_1-p1) or (BOVATA_017810-t37_1-p1 and BOVATA_039160-t37_1-p1) or (BOVATA_019740-t37_1-p1 and BOVATA_039160-t37_1-p1) or (BOVATA_030490-t37_1-p1 and BOVATA_039160-t37_1-p1) or BOVATA_017810-t37_1-p1 or BOVATA_019740-t37_1-p1 or BOVATA_030490-t37_1-p1 or BOVATA_039160-t37_1-p1
   KEGG R02017; MetaNetX MNXR104060

45. Ribonucleoside-diphosphate reductase (UDP), EC 1.17.4.1
   Reduced thioredoxin + UDP -> DUDP + H2O + Oxidized thioredoxin  (cytoplasm)
   Genes: (BOVATA_017810-t37_1-p1 and BOVATA_019740-t37_1-p1 and BOVATA_039160-t37_1-p1) or (BOVATA_017810-t37_1-p1 and BOVATA_019740-t37_1-p1) or (BOVATA_017810-t37_1-p1 and BOVATA_025940-t37_1-p1 and BOVATA_039160-t37_1-p1) or (BOVATA_017810-t37_1-p1 and BOVATA_030490-t37_1-p1 and BOVATA_039160-t37_1-p1) or (BOVATA_017810-t37_1-p1 and BOVATA_030490-t37_1-p1) or (BOVATA_017810-t37_1-p1 and BOVATA_039160-t37_1-p1) or (BOVATA_019740-t37_1-p1 and BOVATA_039160-t37_1-p1) or (BOVATA_030490-t37_1-p1 and BOVATA_039160-t37_1-p1) or BOVATA_017810-t37_1-p1 or BOVATA_019740-t37_1-p1 or BOVATA_030490-t37_1-p1 or BOVATA_039160-t37_1-p1
   KEGG R02018; MetaNetX MNXR104066

46. Nucleoside-diphosphate kinase (ATP:dUDP), EC 2.7.4.6
   ATP + DUDP -> ADP + DUTP  (cytoplasm)
   Genes: BOVATA_005860-t37_1-p1 or BOVATA_015110-t37_1-p1
   Rhea 28582, 28584; KEGG R02331; MetaNetX MNXR101938

47. Thymidylate synthase, EC 2.1.1.45
   DUMP + 5,10-Methylenetetrahydrofolate -> 7,8-Dihydrofolate + DTMP  (cytoplasm)
   Genes: BOVATA_033800-t37_1-p1
   Rhea 12105, 12104; KEGG R02101; MetaNetX MNXR104889

48. 5'-nucleotidase (dTMP), EC 3.1.3.5, 3.1.3.89, 3.1.3.35
   DTMP + H2O -> Phosphate + Thymidine  (cytoplasm)
   Genes: BOVATA_038700-t37_1-p1
   Rhea 11081, 11080; KEGG R01569; MetaNetX MNXR102035

49. Pyruvate kinase(3), EC 2.7.1.40
   GDP + H+ + Phosphoenolpyruvate -> GTP + Pyruvate  (cytoplasm)
   Genes: BOVATA_003710-t37_1-p1
   Rhea 30297, 30298; KEGG R00430; MetaNetX MNXR100460

Genes: BOVATA_015110-t37_1-p1, BOVATA_026350-t37_1-p1, BOVATA_005860-t37_1-p1, BOVATA_038700-t37_1-p1, BOVATA_017810-t37_1-p1, BOVATA_019740-t37_1-p1, BOVATA_039160-t37_1-p1, BOVATA_025940-t37_1-p1, BOVATA_030490-t37_1-p1, BOVATA_023610-t37_1-p1, BOVATA_023810-t37_1-p1, BOVATA_022190-t37_1-p1, BOVATA_041880-t37_1-p1, BOVATA_034120-t37_1-p1, BOVATA_036580-t37_1-p1, BOVATA_013810-t37_1-p1, BOVATA_033420-t37_1-p1, BOVATA_042390-t37_1-p1, BOVATA_009350-t37_1-p1, BOVATA_018500-t37_1-p1, BOVATA_029110-t37_1-p1, BOVATA_049910-t37_1-p1, BOVATA_040830-t37_1-p1, BOVATA_033800-t37_1-p1, BOVATA_003710-t37_1-p1